# Cardiolipin Biosynthesis CL(18:2(9Z,12Z)/20:4(5Z,8Z,11Z,14Z)/18:4(6Z,9Z,12Z,15Z)/16:0) (SMP0658204)

Organism: Rattus norvegicus
Category: Metabolite Pathway / Metabolic
Propagated by homology from S

## Summary
Cardiolipin (CL) is an important component of the inner mitochondrial membrane where it constitutes about 20% of the total lipid composition. It is essential for the optimal function of numerous enzymes that are involved in mitochondrial energy metabolism (Wikipedia). Cardiolipin biosynthesis occurs mainly in the mitochondria, but there also exists an alternative synthesis route for CDP-diacylglycerol that takes place in the endoplasmic reticulum. This second route may supplement this pathway. All membrane-localized enzymes are coloured dark green in the image. First, dihydroxyacetone phosphate (or glycerone phosphate) from glycolysis is used by the cytosolic enzyme glycerol-3-phosphate dehydrogenase [NAD(+)] to synthesize sn-glycerol 3-phosphate. Second, the mitochondrial outer membrane enzyme glycerol-3-phosphate acyltransferase esterifies an acyl-group to the sn-1 position of sn-glycerol 3-phosphate to form 1-acyl-sn-glycerol 3-phosphate (lysophosphatidic acid or LPA). Third, the enzyme 1-acyl-sn-glycerol-3-phosphate acyltransferase converts LPA into phosphatidic acid (PA or 1,2-diacyl-sn-glycerol 3-phosphate) by esterifying an acyl-group to the sn-2 position of the glycerol backbone. PA is then transferred to the inner mitochondrial membrane to continue cardiolipin synthesis. Fourth, magnesium-dependent phosphatidate cytidylyltransferase catalyzes the conversion of PA into CDP-diacylglycerol. Fifth, CDP-diacylglycerol--glycerol-3-phosphate 3-phosphatidyltransferase synthesizes phosphatidylglycerophosphate (PGP). Sixth, phosphatidylglycerophosphatase and protein-tyrosine phosphatase dephosphorylates PGP to form phosphatidylglycerol (PG). Last, cardiolipin synthase catalyzes the synthesis of cardiolipin by transferring a phosphatidyl group from a second CDP-diacylglycerol to PG. It requires a divalent metal cation cofactor.

## References
PMID 15057822, PMID 22673903, PMID 15489334, PMID 15632090